A KEGG organism pathway
Organism: Mycobacterium intracellulare ATCC 13950 (Prokaryotes > Bacteria > Actinomycetota > Mycobacterium)
The steps and any description are KEGG's general ones. This genome's genes are matched to them by orthology.

## Reaction sequence 1
Step 1: D-Fructose 6-phosphate => D-Glucosamine 6-phosphate. L-Glutamine + D-Fructose 6-phosphate <=> L-Glutamate + D-Glucosamine 6-phosphate (R00768, EC 2.6.1.16). Catalysed by glutamine---fructose-6-phosphate transaminase (isomerizing): OCU_42420.
Step 2: D-Glucosamine 6-phosphate => alpha-D-Glucosamine 1-phosphate. alpha-D-Glucosamine 1-phosphate <=> D-Glucosamine 6-phosphate (R02060, EC 5.4.2.10). Catalysed by phosphoglucosamine mutase: OCU_42500.
Step 3: alpha-D-Glucosamine 1-phosphate => N-Acetyl-alpha-D-glucosamine 1-phosphate. Acetyl-CoA + alpha-D-Glucosamine 1-phosphate <=> CoA + N-Acetyl-alpha-D-glucosamine 1-phosphate (R05332, EC 2.3.1.157). Catalysed by bifunctional UDP-N-acetylglucosamine pyrophosphorylase / glucosamine-1-phosphate N-acetyltransferase: OCU_10450.
Step 4: N-Acetyl-alpha-D-glucosamine 1-phosphate => UDP-N-acetyl-alpha-D-glucosamine. UTP + N-Acetyl-alpha-D-glucosamine 1-phosphate <=> Diphosphate + UDP-N-acetyl-alpha-D-glucosamine (R00416, EC 2.7.7.23). Catalysed by bifunctional UDP-N-acetylglucosamine pyrophosphorylase / glucosamine-1-phosphate N-acetyltransferase: OCU_10450.
Step 5: UDP-N-acetyl-alpha-D-glucosamine => UDP-N-acetyl-3-(1-carboxyvinyl)-D-glucosamine. Phosphoenolpyruvate + UDP-N-acetyl-alpha-D-glucosamine <=> UDP-N-acetyl-3-(1-carboxyvinyl)-D-glucosamine + Orthophosphate (R00660, EC 2.5.1.7). Catalysed by UDP-N-acetylglucosamine 1-carboxyvinyltransferase: OCU_16140.
Step 6: UDP-N-acetyl-3-(1-carboxyvinyl)-D-glucosamine => UDP-N-acetylmuramate. UDP-N-acetylmuramate + NAD+ <=> UDP-N-acetyl-3-(1-carboxyvinyl)-D-glucosamine + NADH + H+ (R03191, EC 1.3.1.98). Catalysed by UDP-N-acetylmuramate dehydrogenase: OCU_45330. Alternatively: UDP-N-acetylmuramate + NADP+ <=> UDP-N-acetyl-3-(1-carboxyvinyl)-D-glucosamine + NADPH + H+ (R03192, EC 1.3.1.98). Catalysed by UDP-N-acetylmuramate dehydrogenase: OCU_45330.

## Reaction sequence 2
Step 1: D-Fructose 6-phosphate <=> D-Mannose 6-phosphate. D-Mannose 6-phosphate <=> D-Fructose 6-phosphate (R00772, EC 5.3.1.8). Catalysed by mannose-6-phosphate isomerase: OCU_40680.
Step 2: D-Mannose 6-phosphate <=> D-Mannose 1-phosphate (R01818, EC 5.4.2.8). Catalysed by phosphomannomutase: OCU_40700, OCU_41430.
Step 3: D-Mannose 1-phosphate => GDP-mannose. GTP + D-Mannose 1-phosphate <=> Diphosphate + GDP-mannose (R00885, EC 2.7.7.13). Catalysed by mannose-1-phosphate guanylyltransferase: OCU_40780.
Step 4: GDP-mannose => GDP-4-dehydro-6-deoxy-D-mannose. GDP-mannose <=> GDP-4-dehydro-6-deoxy-D-mannose + H2O (R00888, EC 4.2.1.47). Catalysed by GDPmannose 4,6-dehydratase: OCU_30900, OCU_31020.
Step 5: GDP-4-dehydro-6-deoxy-D-mannose => GDP-4-amino-4,6-dideoxy-alpha-D-mannose. GDP-4-amino-4,6-dideoxy-alpha-D-mannose + 2-Oxoglutarate <=> GDP-4-dehydro-6-deoxy-D-mannose + L-Glutamate (R10460, EC 2.6.1.102). Catalysed by perosamine synthetase: OCU_30960.

## Reaction sequence 3
Step 1: alpha-D-Glucose => alpha-D-Glucose 6-phosphate. ATP + alpha-D-Glucose <=> ADP + alpha-D-Glucose 6-phosphate (R01786, EC 2.7.1.2). Catalysed by glucokinase: OCU_43800. Alternatively: Polyphosphate + alpha-D-Glucose <=> Polyphosphate + alpha-D-Glucose 6-phosphate (R02189, EC 2.7.1.63). Catalysed by polyphosphate glucokinase: OCU_34260.
Step 2: alpha-D-Glucose 6-phosphate => D-Glucose 1-phosphate. D-Glucose 1-phosphate <=> alpha-D-Glucose 6-phosphate (R00959, EC 5.4.2.2). Catalysed by phosphoglucomutase: OCU_38110.
Step 3: D-Glucose 1-phosphate => UDP-glucose. UTP + D-Glucose 1-phosphate <=> Diphosphate + UDP-glucose (R00289, EC 2.7.7.9). Catalysed by UTP--glucose-1-phosphate uridylyltransferase: OCU_09760.

## Reaction sequence 4
Step 1: D-Glucose 1-phosphate => dTDP-glucose. dTTP + D-Glucose 1-phosphate <=> Diphosphate + dTDP-glucose (R02328, EC 2.7.7.24). Catalysed by glucose-1-phosphate thymidylyltransferase: OCU_46990.
Step 2: dTDP-glucose => dTDP-4-oxo-6-deoxy-D-glucose. dTDP-glucose <=> dTDP-4-oxo-6-deoxy-D-glucose + H2O (R06513, EC 4.2.1.46). Catalysed by dTDP-glucose 4,6-dehydratase: OCU_42740, OCU_46200.
Step 3: dTDP-4-oxo-6-deoxy-D-glucose <=> dTDP-4-dehydro-beta-L-rhamnose (R06514, EC 5.1.3.13). Catalysed by dTDP-4-dehydrorhamnose 3,5-epimerase: OCU_10210, OCU_30940, OCU_42750.
Step 4: dTDP-4-dehydro-beta-L-rhamnose => dTDP-L-rhamnose. dTDP-L-rhamnose + NADP+ <=> dTDP-4-dehydro-beta-L-rhamnose + NADPH + H+ (R02777, EC 1.1.1.133). Catalysed by dTDP-4-dehydrorhamnose reductase: OCU_40800.

## Reaction sequence 5
Step 1: alpha-D-Galactose => alpha-D-Galactose 1-phosphate. ATP + alpha-D-Galactose <=> ADP + alpha-D-Galactose 1-phosphate (R01092, EC 2.7.1.6). Catalysed by galactokinase: OCU_44210.
Step 2: alpha-D-Galactose 1-phosphate => UDP-alpha-D-galactose. UDP-glucose + alpha-D-Galactose 1-phosphate <=> D-Glucose 1-phosphate + UDP-alpha-D-galactose (R00955, EC 2.7.7.12). Catalysed by UDPglucose--hexose-1-phosphate uridylyltransferase: OCU_44220.

## Reaction sequence 6
Step 1: UDP-glucose => UDP-glucuronate. UDP-glucose + H2O + 2 NAD+ <=> UDP-glucuronate + 2 NADH + 2 H+ (R00286, EC 1.1.1.22). Catalysed by UDPglucose 6-dehydrogenase: OCU_47050.
Step 2: UDP-glucuronate <=> UDP-D-galacturonate (R01385, EC 5.1.3.6). Catalysed by UDP-glucuronate 4-epimerase: OCU_07880, OCU_25820.

## Reaction sequence 7
Step 1: UDP-glucose <=> UDP-alpha-D-galactose (R00291, EC 5.1.3.2). Catalysed by UDP-glucose 4-epimerase: OCU_04380, OCU_35950, OCU_37100, OCU_45160.
Step 2: UDP-alpha-D-galactose <=> UDP-alpha-D-galactofuranose (R00505, EC 5.4.99.9). Catalysed by UDP-galactopyranose mutase: OCU_02180.

## Reaction sequence 8 (genes listed for only part of it)
Step 1: Sedoheptulose 7-phosphate <=> D-glycero-alpha-D-manno-Heptose 7-phosphate (R09769, EC 5.3.1.28). Catalysed by D-sedoheptulose 7-phosphate isomerase: OCU_09920.
Step 2: D-glycero-alpha-D-manno-Heptose 7-phosphate => D-glycero-alpha-D-manno-Heptose 1,7-bisphosphate. D-glycero-alpha-D-manno-Heptose 7-phosphate + ATP <=> D-glycero-alpha-D-manno-Heptose 1,7-bisphosphate + ADP (R09770, EC 2.7.1.168). Catalysed by D-glycero-alpha-D-manno-heptose-7-phosphate kinase: OCU_09910.
Step 3: D-glycero-alpha-D-manno-Heptose 1,7-bisphosphate => D-glycero-alpha-D-manno-Heptose 1-phosphate. D-glycero-alpha-D-manno-Heptose 1,7-bisphosphate + H2O <=> D-glycero-alpha-D-manno-Heptose 1-phosphate + Orthophosphate (R09771, EC 3.1.3.83). Catalysed by D-glycero-D-manno-heptose 1,7-bisphosphate phosphatase: OCU_09930.
Step 4: D-glycero-alpha-D-manno-Heptose 1-phosphate => GDP-D-glycero-alpha-D-manno-heptose. Reaction R09772. No gene is listed for this step.

## Reaction sequence 9 (genes listed for only part of it)
Step 1: D-Glucose 1-phosphate => CDP-glucose. CTP + D-Glucose 1-phosphate <=> Diphosphate + CDP-glucose (R00956, EC 2.7.7.33). Catalysed by glucose-1-phosphate cytidylyltransferase: OCU_30920.
Step 2: CDP-glucose => CDP-4-dehydro-6-deoxy-D-glucose. CDP-glucose <=> CDP-4-dehydro-6-deoxy-D-glucose + H2O (R02426, EC 4.2.1.45). Catalysed by CDP-glucose 4,6-dehydratase: OCU_30930.
Step 3: CDP-4-dehydro-6-deoxy-D-glucose => CDP-4-dehydro-3,6-dideoxy-D-glucose. Reaction R03391 or R03392. No gene is listed for this step.
Step 4: CDP-4-dehydro-3,6-dideoxy-D-glucose => CDP-abequose. Reaction R08711. No gene is listed for this step.

## Further reactions
Sedoheptulose 7-phosphate <=> D-glycero-beta-D-manno-Heptose 7-phosphate (R05645, EC 5.3.1.28). Catalysed by D-sedoheptulose 7-phosphate isomerase: OCU_09920.
D-glycero-beta-D-manno-Heptose 1,7-bisphosphate => D-glycero-beta-D-manno-Heptose 1-phosphate. D-glycero-beta-D-manno-Heptose 1,7-bisphosphate + H2O <=> D-glycero-beta-D-manno-Heptose 1-phosphate + Orthophosphate (R05647, EC 3.1.3.82). Catalysed by D-glycero-D-manno-heptose 1,7-bisphosphate phosphatase: OCU_09930.
GDP-4-dehydro-6-deoxy-D-mannose => GDP-L-fucose. GDP-L-fucose + NADP+ <=> GDP-4-dehydro-6-deoxy-D-mannose + NADPH + H+ (R05692, EC 1.1.1.271). Catalysed by GDP-L-fucose synthase: OCU_30890.
D-Glucose 1-phosphate => ADP-glucose. ATP + D-Glucose 1-phosphate <=> Diphosphate + ADP-glucose (R00948, EC 2.7.7.27). Catalysed by glucose-1-phosphate adenylyltransferase: OCU_12630.
dTDP-6-deoxy-beta-L-talose <=> dTDP-L-rhamnose (R10279, EC 5.1.3.25). Catalysed by dTDP-L-rhamnose 4-epimerase: OCU_31110, OCU_44720.
alpha-D-Glucose 6-phosphate <=> D-Fructose 6-phosphate (R13199, EC 5.3.1.9). Catalysed by glucose-6-phosphate isomerase: OCU_09400.
UDP-L-arabinose <=> UDP-L-arabinofuranose (R09009, EC 5.4.99.9). Catalysed by UDP-galactopyranose mutase: OCU_02180.
D-Fructose => D-Fructose 6-phosphate. ATP + D-Fructose <=> ADP + D-Fructose 6-phosphate (R00760, EC 2.7.1.4). Catalysed by fructokinase: OCU_09280.

Name of this pathway: Biosynthesis of nucleotide sugars - Mycobacterium intracellulare ATCC 13950
KEGG pathway mia01250
Class: Pathway map

## Modules complete in this genome
UDP-Glc biosynthesis, Glc => UDP-Glc (M00549)
UDP-Gal biosynthesis, Gal => UDP-Gal (M00554)
dTDP-L-Rha biosynthesis, Glc-1P => dTDP-L-Rha (M00793)
UDP-GlcNAc biosynthesis, prokaryotes, Fru-6P => UDP-GlcNAc (M00909)
UDP-MurNAc biosynthesis, Fru-6P => UDP-MurNAc (M00995)
GDP-L-Fuc biosynthesis, GDP-Man => GDP-L-Fuc (M01016)
UDP-GlcA/GalA biosynthesis, UDP-Glc => UDP-GlcA => UDP-GalA (M00999)
GDP-D-Rha4N biosynthesis, Fru-6P => GDP-D-Rha4N (M01006)
UDP-Galf biosynthesis, UDP-Glc => UDP-Galf (M01004)
GDP-Man biosynthesis, Fru-6P => GDP-Man (M01000)
